One subsystem of bin19.mdl (vicru93/Community-scale-metabolic-modelling-in-AD), a genome-scale metabolic model of an organism or community that the file does not name: 7 reactions and 33 genes.
The model file names no subsystems; reactions are grouped by the subsystem or pathway that their identifiers have in BiGG, VMH, KEGG or MetaCyc, so a group may be only a fragment of its pathway.

- H2O + Maltose → 2 D-Glucose in the cytosol. maltose glucohydrolase (EC 3.2.1.20), encoded by bin19.fa_assembly.RAST.CDS.969 and bin19.fa_assembly.RAST.CDS.477_mRNA and bin19.fa_assembly.RAST.CDS.969_mRNA and bin19.fa_assembly.RAST.CDS.477 and bin19.fa_assembly.RAST.CDS.369 and bin19.fa_assembly.RAST.CDS.369_mRNA. KEGG R06084, R00028; MetaNetX MNXR140588, MNXR110025.
- Maltose + Maltotetraose ⇌ D-Glucose + Maltopentaose in the cytosol. Amylomaltase (maltotetraose) (EC 2.4.1.25, 2.4.1.8, 3.2.1.20, 4.2.1.131), encoded by bin19.fa_assembly.RAST.CDS.1513 and bin19.fa_assembly.RAST.CDS.1513_mRNA. Rhea 27971, 21119; KEGG R01555, R06040; MetaNetX MNXR140109, MNXR138048.
- Maltose + Maltopentaose ⇌ D-Glucose + Maltohexaose in the cytosol. Amylomaltase (maltopentaose) (EC 2.4.1.25, 2.4.1.8, 3.2.1.20, 4.2.1.131), encoded by bin19.fa_assembly.RAST.CDS.1513 and bin19.fa_assembly.RAST.CDS.1513_mRNA. Rhea 27971, 21119; KEGG R01555, R06040; MetaNetX MNXR138048, MNXR140109.
- Maltose + Amylotriose ⇌ D-Glucose + Maltotetraose in the cytosol. Amylomaltase (maltotriose) (EC 2.4.1.25, 2.4.1.8, 3.2.1.20, 4.2.1.131), encoded by bin19.fa_assembly.RAST.CDS.1513 and bin19.fa_assembly.RAST.CDS.1513_mRNA. Rhea 27971, 21119; KEGG R01555, R06040; MetaNetX MNXR140109, MNXR101717.
- H2O + Trehalose 6-phosphate → Phosphate + TRHL in the cytosol. Trehalose-6-phosphate phosphohydrolase (EC 3.1.3.12), encoded by bin19.fa_assembly.RAST.CDS.165. Rhea 23423; KEGG R02778, R06228; MetaNetX MNXR104926.
- H2O + CELB → 2 D-Glucose in the cytosol. cellobiose glucohydrolase (EC 3.2.1.21, 3.2.1.74), encoded by bin19.fa_assembly.RAST.CDS.2102_mRNA and bin19.fa_assembly.RAST.CDS.1453 and bin19.fa_assembly.RAST.CDS.739 and bin19.fa_assembly.RAST.CDS.1642_mRNA and bin19.fa_assembly.RAST.CDS.704_mRNA and bin19.fa_assembly.RAST.CDS.1165_mRNA and bin19.fa_assembly.RAST.CDS.704 and bin19.fa_assembly.RAST.CDS.1165 and bin19.fa_assembly.RAST.CDS.1642 and bin19.fa_assembly.RAST.CDS.720 and bin19.fa_assembly.RAST.CDS.1943_mRNA and bin19.fa_assembly.RAST.CDS.1132_mRNA and bin19.fa_assembly.RAST.CDS.1910_mRNA and bin19.fa_assembly.RAST.CDS.739_mRNA and bin19.fa_assembly.RAST.CDS.1132 and bin19.fa_assembly.RAST.CDS.1943 and bin19.fa_assembly.RAST.CDS.2229_mRNA and bin19.fa_assembly.RAST.CDS.2229 and bin19.fa_assembly.RAST.CDS.720_mRNA and bin19.fa_assembly.RAST.CDS.1453_mRNA and bin19.fa_assembly.RAST.CDS.1910 and bin19.fa_assembly.RAST.CDS.2102. KEGG R00306, R06104; MetaNetX MNXR96241, MNXR141833.
- Phosphate + Sucrose ⇌ D-Fructose + Glucose-1-phosphate in the cytosol. sucrose:phosphate alpha-D-glucosyltransferase (EC 2.4.1.7), encoded by bin19.fa_assembly.RAST.CDS.979 and bin19.fa_assembly.RAST.CDS.979_mRNA. Rhea 24051; KEGG R00803, R06034; MetaNetX MNXR138992.

Subsystem: Starch and sucrose metabolism